community_NP (SophiaSantos/DesignOptimizationMicrobialCommunities): Reactions with no subsystem (part 8 of 16)
Organism: an organism or community that the file does not name
2073 reactions.

894. (S)-3-Hydroxyoctanoyl-CoA <=> trans-Oct-2-enoyl-CoA + H2O (paerophilum) (R04746__cytop_paerophilum)
   (S)-3-Hydroxyoctanoyl-CoA (paerophilum) ⇌ trans-Oct-2-enoyl-CoA (paerophilum) + H2O (paerophilum)  (cytoplasmic (paerophilum))

895. (S)-3-Hydroxytetradecanoyl-CoA <=> trans-Tetradec-2-enoyl-CoA + H2O (paerophilum) (R04740__cytop_paerophilum)
   (S)-3-Hydroxytetradecanoyl-CoA (paerophilum) ⇌ trans-Tetradec-2-enoyl-CoA (paerophilum) + H2O (paerophilum)  (cytoplasmic (paerophilum))

896. ATP + (R)-Mevalonate <=> ADP + (R)-5-Phosphomevalonate (paerophilum) (R02245__cytop_paerophilum)
   (R)-Mevalonate (paerophilum) + ATP (paerophilum) ⇌ (R)-5-Phosphomevalonate (paerophilum) + ADP (paerophilum)  (cytoplasmic (paerophilum))

897. ATP + (R)-5-Phosphomevalonate <=> ADP + (R)-5-Diphosphomevalonate (paerophilum) (R03245__cytop_paerophilum)
   (R)-5-Phosphomevalonate (paerophilum) + ATP (paerophilum) ⇌ ADP (paerophilum) + (R)-5-Diphosphomevalonate (paerophilum)  (cytoplasmic (paerophilum))

898. ATP + (R)-5-Diphosphomevalonate => ADP + Orthophosphate + Isopentenyl diphosphate + CO2 (paerophilum) (R01121__cytop_paerophilum)
   (R)-5-Diphosphomevalonate (paerophilum) + ATP (paerophilum) → ADP (paerophilum) + Isopentenyl diphosphate (paerophilum) + CO2 (paerophilum) + Orthophosphate (paerophilum)  (cytoplasmic (paerophilum))

899. Geranyl diphosphate + Isopentenyl diphosphate => Diphosphate + trans,trans-Farnesyl diphosphate (paerophilum) (R02003__cytop_paerophilum)
   Geranyl diphosphate (paerophilum) + Isopentenyl diphosphate (paerophilum) → Diphosphate (paerophilum) + trans,trans-Farnesyl diphosphate (paerophilum)  (cytoplasmic (paerophilum))

900. trans,trans-Farnesyl diphosphate + Isopentenyl diphosphate => Diphosphate + Geranylgeranyl diphosphate (paerophilum) (R02061__cytop_paerophilum)
   Isopentenyl diphosphate (paerophilum) + trans,trans-Farnesyl diphosphate (paerophilum) → Diphosphate (paerophilum) + Geranylgeranyl diphosphate (paerophilum)  (cytoplasmic (paerophilum))

901. Geranylgeranyl diphosphate + 7 Isopentenyl diphosphate => 7 Diphosphate + tritrans,heptacis-Undecaprenyl diphosphate (paerophilum) (R09730__cytop_paerophilum)
   Geranylgeranyl diphosphate (paerophilum) + 7 Isopentenyl diphosphate (paerophilum) → tritrans,heptacis-Undecaprenyl diphosphate (paerophilum) + 7 Diphosphate (paerophilum)  (cytoplasmic (paerophilum))

902. Isopentenyl diphosphate <=> Dimethylallyl diphosphate (paerophilum) (R01123__cytop_paerophilum)
   Isopentenyl diphosphate (paerophilum) ⇌ Dimethylallyl diphosphate (paerophilum)  (cytoplasmic (paerophilum))

903. Dimethylallyl diphosphate + Isopentenyl diphosphate => Diphosphate + Geranyl diphosphate (paerophilum) (R01658__cytop_paerophilum)
   Dimethylallyl diphosphate (paerophilum) + Isopentenyl diphosphate (paerophilum) → Geranyl diphosphate (paerophilum) + Diphosphate (paerophilum)  (cytoplasmic (paerophilum))

904. ATP + 5-Phosphoribosylamine + Glycine => ADP + Orthophosphate + 5'-Phosphoribosylglycinamide (paerophilum) (R04144__cytop_paerophilum)
   5-Phosphoribosylamine (paerophilum) + Glycine (paerophilum) + ATP (paerophilum) → ADP (paerophilum) + 5'-Phosphoribosylglycinamide (paerophilum) + Orthophosphate (paerophilum)  (cytoplasmic (paerophilum))

905. N-(5-Phospho-D-ribosyl)anthranilate <=> 1-(2-Carboxyphenylamino)-1-deoxy-D-ribulose 5-phosphate (paerophilum) (R03509__cytop_paerophilum)
   N-(5-Phospho-D-ribosyl)anthranilate (paerophilum) ⇌ 1-(2-Carboxyphenylamino)-1-deoxy-D-ribulose 5-phosphate (paerophilum)  (cytoplasmic (paerophilum))

906. 1-(2-Carboxyphenylamino)-1-deoxy-D-ribulose 5-phosphate => Indoleglycerol phosphate + CO2 + H2O (paerophilum) (R03508__cytop_paerophilum)
   1-(2-Carboxyphenylamino)-1-deoxy-D-ribulose 5-phosphate (paerophilum) → CO2 (paerophilum) + H2O (paerophilum) + Indoleglycerol phosphate (paerophilum)  (cytoplasmic (paerophilum))

907. 3'-Phosphoadenylyl sulfate + H2O <=> Sulfate + Adenosine 3',5'-bisphosphate (paerophilum) (R00507__cytop_paerophilum)
   H2O (paerophilum) + 3'-Phosphoadenylyl sulfate (paerophilum) ⇌ Adenosine 3',5'-bisphosphate (paerophilum) + Sulfate (paerophilum)  (cytoplasmic (paerophilum))

908. ATP + Sulfate => Diphosphate + Adenylyl sulfate (paerophilum) (R00529__cytop_paerophilum)
   ATP (paerophilum) + Sulfate (paerophilum) → Diphosphate (paerophilum) + Adenylyl sulfate (paerophilum)  (cytoplasmic (paerophilum))

909. ATP + Adenylyl sulfate => ADP + 3'-Phosphoadenylyl sulfate (paerophilum) (R00509__cytop_paerophilum)
   ATP (paerophilum) + Adenylyl sulfate (paerophilum) → ADP (paerophilum) + 3'-Phosphoadenylyl sulfate (paerophilum)  (cytoplasmic (paerophilum))

910. UDP-glucose + ROH => UDP + beta-D-Glucoside (paerophilum) (R03526__cytop_paerophilum)
   ROH (paerophilum) + UDP-glucose (paerophilum) → UDP (paerophilum) + beta-D-Glucoside (paerophilum)  (cytoplasmic (paerophilum))

911. beta-D-Glucoside + H2O => D-Glucose + ROH (paerophilum) (R03527__cytop_paerophilum)
   H2O (paerophilum) + beta-D-Glucoside (paerophilum) → D-Glucose (paerophilum) + ROH (paerophilum)  (cytoplasmic (paerophilum))

912. ATP + dTMP => ADP + dTDP (paerophilum) (R02094__cytop_paerophilum)
   dTMP (paerophilum) + ATP (paerophilum) → ADP (paerophilum) + dTDP (paerophilum)  (cytoplasmic (paerophilum))

913. ATP + dTDP => ADP + dTTP (paerophilum) (R02093__cytop_paerophilum)
   ATP (paerophilum) + dTDP (paerophilum) → dTTP (paerophilum) + ADP (paerophilum)  (cytoplasmic (paerophilum))

914. ATP + Thymidine <=> ADP + dTMP (paerophilum) (R01567__cytop_paerophilum)
   Thymidine (paerophilum) + ATP (paerophilum) ⇌ dTMP (paerophilum) + ADP (paerophilum)  (cytoplasmic (paerophilum))

915. 5,10-Methylenetetrahydrofolate + Glycine + H2O => Tetrahydrofolate + L-Serine (paerophilum) (R00945__cytop_paerophilum)
   5,10-Methylenetetrahydrofolate (paerophilum) + Glycine (paerophilum) + H2O (paerophilum) → L-Serine (paerophilum) + Tetrahydrofolate (paerophilum)  (cytoplasmic (paerophilum))

916. O-Phospho-L-serine + H2O => L-Serine + Orthophosphate (paerophilum) (R00582__cytop_paerophilum)
   O-Phospho-L-serine (paerophilum) + H2O (paerophilum) → L-Serine (paerophilum) + Orthophosphate (paerophilum)  (cytoplasmic (paerophilum))

917. D-Glycerate + ATP => 2-Phospho-D-glycerate + ADP (paerophilum) (R08572__cytop_paerophilum)
   ATP (paerophilum) + D-Glycerate (paerophilum) → ADP (paerophilum) + 2-Phospho-D-glycerate (paerophilum)  (cytoplasmic (paerophilum))

918. (S)-Hydroxyhexanoyl-CoA <=> trans-Hex-2-enoyl-CoA + H2O (paerophilum) (R04749__cytop_paerophilum)
   (S)-Hydroxyhexanoyl-CoA (paerophilum) ⇌ trans-Hex-2-enoyl-CoA (paerophilum) + H2O (paerophilum)  (cytoplasmic (paerophilum))

919. (S)-3-Hydroxyhexadecanoyl-CoA <=> trans-Hexadec-2-enoyl-CoA + H2O (paerophilum) (R04738__cytop_paerophilum)
   (S)-3-Hydroxyhexadecanoyl-CoA (paerophilum) ⇌ trans-Hexadec-2-enoyl-CoA (paerophilum) + H2O (paerophilum)  (cytoplasmic (paerophilum))

920. Urea + H2O => CO2 + 2 Ammonia (paerophilum) (R00131__cytop_paerophilum)
   H2O (paerophilum) + Urea (paerophilum) → 2 Ammonia (paerophilum) + CO2 (paerophilum)  (cytoplasmic (paerophilum))

921. L-Arginine + H2O => L-Ornithine + Urea (paerophilum) (R00551__cytop_paerophilum)
   L-Arginine (paerophilum) + H2O (paerophilum) → L-Ornithine (paerophilum) + Urea (paerophilum)  (cytoplasmic (paerophilum))

922. UDP-N-acetyl-alpha-D-glucosamine <=> UDP-N-acetyl-D-galactosamine (paerophilum) (R00418__cytop_paerophilum)
   UDP-N-acetyl-alpha-D-glucosamine (paerophilum) ⇌ UDP-N-acetyl-D-galactosamine (paerophilum)  (cytoplasmic (paerophilum))

923. ATP + FMN => Diphosphate + FAD (paerophilum) (R00161__cytop_paerophilum)
   ATP (paerophilum) + FMN (paerophilum) → Diphosphate (paerophilum) + FAD (paerophilum)  (cytoplasmic (paerophilum))

924. S-Adenosyl-L-methionine + Peptide 2-(3-carboxy-3-aminopropyl)-L-histidine <=> S-Adenosyl-L-homocysteine + Peptide 2-[3-carboxy-3-(methylammonio)propyl]-L-histidine (paerophilum) (R04481__cytop_paerophilum)
   S-Adenosyl-L-methionine (paerophilum) + Peptide 2-(3-carboxy-3-aminopropyl)-L-histidine (paerophilum) ⇌ S-Adenosyl-L-homocysteine (paerophilum) + Peptide 2-[3-carboxy-3-(methylammonio)propyl]-L-histidine (paerophilum)  (cytoplasmic (paerophilum))

925. 2 5-Aminolevulinate => Porphobilinogen + 2 H2O (paerophilum) (R00036__cytop_paerophilum)
   2 5-Aminolevulinate (paerophilum) → 2 H2O (paerophilum) + Porphobilinogen (paerophilum)  (cytoplasmic (paerophilum))

926. 4 Porphobilinogen + H2O => Hydroxymethylbilane + 4 Ammonia (paerophilum) (R00084__cytop_paerophilum)
   H2O (paerophilum) + 4 Porphobilinogen (paerophilum) → 4 Ammonia (paerophilum) + Hydroxymethylbilane (paerophilum)  (cytoplasmic (paerophilum))

927. Hydroxymethylbilane => Uroporphyrinogen III + H2O (paerophilum) (R03165__cytop_paerophilum)
   Hydroxymethylbilane (paerophilum) → Uroporphyrinogen III (paerophilum) + H2O (paerophilum)  (cytoplasmic (paerophilum))

928. Uroporphyrinogen III <=> Coproporphyrinogen III + 4 CO2 (paerophilum) (R03197__cytop_paerophilum)
   Uroporphyrinogen III (paerophilum) ⇌ Coproporphyrinogen III (paerophilum) + 4 CO2 (paerophilum)  (cytoplasmic (paerophilum))

929. Coproporphyrinogen III + Oxygen => Protoporphyrinogen IX + 2 CO2 + 2 H2O (paerophilum) (R03220__cytop_paerophilum)
   Oxygen (paerophilum) + Coproporphyrinogen III (paerophilum) → 2 CO2 (paerophilum) + 2 H2O (paerophilum) + Protoporphyrinogen IX (paerophilum)  (cytoplasmic (paerophilum))

930. Protoporphyrinogen IX + 3 Oxygen => Protoporphyrin + 3 Hydrogen peroxide (paerophilum) (R03222__cytop_paerophilum)
   3 Oxygen (paerophilum) + Protoporphyrinogen IX (paerophilum) → Protoporphyrin (paerophilum) + 3 Hydrogen peroxide (paerophilum)  (cytoplasmic (paerophilum))

931. ATP + GDP <=> ADP + GTP (paerophilum) (R00330__cytop_paerophilum)
   ATP (paerophilum) + GDP (paerophilum) ⇌ ADP (paerophilum) + GTP (paerophilum)  (cytoplasmic (paerophilum))

932. 21.3 ATP + 21.3 H2O <=> 21.3 Orthophosphate + 21.3 ADP (paerophilum) (ATPM__cytop_paerophilum)
   21.34 ATP (paerophilum) + 21.34 H2O (paerophilum) → 21.34 ADP (paerophilum) + 21.34 Orthophosphate (paerophilum)  (cytoplasmic (paerophilum))

933. AMP + H2O => Adenosine + Orthophosphate (paerophilum) (R00183__cytop_paerophilum)
   AMP (paerophilum) + H2O (paerophilum) → Adenosine (paerophilum) + Orthophosphate (paerophilum)  (cytoplasmic (paerophilum))

934. 2 ADP <=> ATP + AMP (paerophilum) (R00127__cytop_paerophilum)
   2 ADP (paerophilum) ⇌ AMP (paerophilum) + ATP (paerophilum)  (cytoplasmic (paerophilum))

935. ATP + L-Homoserine <=> ADP + O-Phospho-L-homoserine (paerophilum) (R01771__cytop_paerophilum)
   L-Homoserine (paerophilum) + ATP (paerophilum) ⇌ ADP (paerophilum) + O-Phospho-L-homoserine (paerophilum)  (cytoplasmic (paerophilum))

936. O-Phospho-L-homoserine + H2O => L-Threonine + Orthophosphate (paerophilum) (R01466__cytop_paerophilum)
   H2O (paerophilum) + O-Phospho-L-homoserine (paerophilum) → L-Threonine (paerophilum) + Orthophosphate (paerophilum)  (cytoplasmic (paerophilum))

937. L-Threonine => 2-Oxobutanoate + Ammonia (paerophilum) (R00996__cytop_paerophilum)
   L-Threonine (paerophilum) → 2-Oxobutanoate (paerophilum) + Ammonia (paerophilum)  (cytoplasmic (paerophilum))

938. (R)-2,3-Dihydroxy-3-methylpentanoate => (S)-3-Methyl-2-oxopentanoic acid + H2O (paerophilum) (R05070__cytop_paerophilum)
   (R)-2,3-Dihydroxy-3-methylpentanoate (paerophilum) → (S)-3-Methyl-2-oxopentanoic acid (paerophilum) + H2O (paerophilum)  (cytoplasmic (paerophilum))

939. Sedoheptulose 1,7-bisphosphate + H2O => Sedoheptulose 7-phosphate + Orthophosphate (paerophilum) (R01845__cytop_paerophilum)
   Sedoheptulose 1,7-bisphosphate (paerophilum) + H2O (paerophilum) → Sedoheptulose 7-phosphate (paerophilum) + Orthophosphate (paerophilum)  (cytoplasmic (paerophilum))

940. Dehydroalanine <=> 2-Iminopropanoate (paerophilum) (R11100__cytop_paerophilum)
   Dehydroalanine (paerophilum) ⇌ 2-Iminopropanoate (paerophilum)  (cytoplasmic (paerophilum))

941. dAMP + H2O => Deoxyadenosine + Orthophosphate (paerophilum) (R02088__cytop_paerophilum)
   dAMP (paerophilum) + H2O (paerophilum) → Deoxyadenosine (paerophilum) + Orthophosphate (paerophilum)  (cytoplasmic (paerophilum))

942. Deoxyadenosine + H2O => Deoxyinosine + Ammonia (paerophilum) (R02556__cytop_paerophilum)
   Deoxyadenosine (paerophilum) + H2O (paerophilum) → Ammonia (paerophilum) + Deoxyinosine (paerophilum)  (cytoplasmic (paerophilum))

943. ATP + H2O => ADP + Orthophosphate (paerophilum) (R00086__cytop_paerophilum)
   ATP (paerophilum) + H2O (paerophilum) → ADP (paerophilum) + Orthophosphate (paerophilum)  (cytoplasmic (paerophilum))

944. dCMP + H2O => Deoxycytidine + Orthophosphate (paerophilum) (R01664__cytop_paerophilum)
   dCMP (paerophilum) + H2O (paerophilum) → Orthophosphate (paerophilum) + Deoxycytidine (paerophilum)  (cytoplasmic (paerophilum))

945. Deoxycytidine + H2O => Deoxyuridine + Ammonia (paerophilum) (R02485__cytop_paerophilum)
   H2O (paerophilum) + Deoxycytidine (paerophilum) → Deoxyuridine (paerophilum) + Ammonia (paerophilum)  (cytoplasmic (paerophilum))

946. 2 H2O + Oxygen => 2 Hydrogen peroxide (paerophilum) (R00009__cytop_paerophilum)
   Oxygen (paerophilum) + 2 H2O (paerophilum) → 2 Hydrogen peroxide (paerophilum)  (cytoplasmic (paerophilum))

947. ATP + D-Fructose 1-phosphate => ADP + beta-D-Fructose 1,6-bisphosphate (paerophilum) (R02071__cytop_paerophilum)
   D-Fructose 1-phosphate (paerophilum) + ATP (paerophilum) → ADP (paerophilum) + beta-D-Fructose 1,6-bisphosphate (paerophilum)  (cytoplasmic (paerophilum))

948. 2-Aminobut-2-enoate <=> 2-Iminobutanoate (paerophilum) (R11101__cytop_paerophilum)
   2-Aminobut-2-enoate (paerophilum) ⇌ 2-Iminobutanoate (paerophilum)  (cytoplasmic (paerophilum))

949. D-Fructose 1,6-bisphosphate + H2O => D-Fructose 6-phosphate + Orthophosphate (paerophilum) (R00762__cytop_paerophilum)
   D-Fructose 1,6-bisphosphate (paerophilum) + H2O (paerophilum) → Orthophosphate (paerophilum) + D-Fructose 6-phosphate (paerophilum)  (cytoplasmic (paerophilum))

950. ATP + Nicotinate D-ribonucleotide => Diphosphate + Deamino-NAD+ (tadornatus) (R03005__cytop_tadornatus)
   Nicotinate D-ribonucleotide (tadornatus) + ATP (tadornatus) → Diphosphate (tadornatus) + Deamino-NAD+ (tadornatus)  (cytoplasmic (tadornatus))

951. ATP + Deamino-NAD+ + Ammonia => AMP + Diphosphate + NAD+ (tadornatus) (R00189__cytop_tadornatus)
   Ammonia (tadornatus) + Deamino-NAD+ (tadornatus) + ATP (tadornatus) → Diphosphate (tadornatus) + AMP (tadornatus) + NAD+ (tadornatus)  (cytoplasmic (tadornatus))

952. Dihydrofolate + NAD+ <=> Folate + NADH + H+ (tadornatus) (R02235__cytop_tadornatus)
   Dihydrofolate (tadornatus) + NAD+ (tadornatus) ⇌ Folate (tadornatus) + NADH (tadornatus) + H+ (tadornatus)  (cytoplasmic (tadornatus))

953. Tetrahydrofolate + 2 NAD+ <=> Folate + 2 NADH + 2 H+ (tadornatus) (R00937__cytop_tadornatus)
   Tetrahydrofolate (tadornatus) + 2 NAD+ (tadornatus) ⇌ Folate (tadornatus) + 2 NADH (tadornatus) + 2 H+ (tadornatus)  (cytoplasmic (tadornatus))

954. (R)-Mevalonate + CoA + 2 NAD+ <=> (S)-3-Hydroxy-3-methylglutaryl-CoA + 2 NADH + 2 H+ (tadornatus) (R02081__cytop_tadornatus)
   (R)-Mevalonate (tadornatus) + CoA (tadornatus) + 2 NAD+ (tadornatus) ⇌ (S)-3-Hydroxy-3-methylglutaryl-CoA (tadornatus) + 2 NADH (tadornatus) + 2 H+ (tadornatus)  (cytoplasmic (tadornatus))

955. (S)-3-Hydroxy-3-methylglutaryl-CoA => Acetyl-CoA + Acetoacetate (tadornatus) (R01360__cytop_tadornatus)
   (S)-3-Hydroxy-3-methylglutaryl-CoA (tadornatus) → Acetoacetate (tadornatus) + Acetyl-CoA (tadornatus)  (cytoplasmic (tadornatus))

956. ATP + Acetoacetate + CoA => AMP + Diphosphate + Acetoacetyl-CoA (tadornatus) (R01357__cytop_tadornatus)
   CoA (tadornatus) + Acetoacetate (tadornatus) + ATP (tadornatus) → Acetoacetyl-CoA (tadornatus) + Diphosphate (tadornatus) + AMP (tadornatus)  (cytoplasmic (tadornatus))

957. H2O + Acetyl-CoA + Acetoacetyl-CoA => (S)-3-Hydroxy-3-methylglutaryl-CoA + CoA (tadornatus) (R01978__cytop_tadornatus)
   Acetoacetyl-CoA (tadornatus) + H2O (tadornatus) + Acetyl-CoA (tadornatus) → (S)-3-Hydroxy-3-methylglutaryl-CoA (tadornatus) + CoA (tadornatus)  (cytoplasmic (tadornatus))

958. Pyruvate + CoA + NAD+ <=> Acetyl-CoA + CO2 + NADH + H+ (tadornatus) (R00209__cytop_tadornatus)
   CoA (tadornatus) + NAD+ (tadornatus) + Pyruvate (tadornatus) ⇌ CO2 (tadornatus) + NADH (tadornatus) + Acetyl-CoA (tadornatus) + H+ (tadornatus)  (cytoplasmic (tadornatus))

959. Acetyl-CoA + alpha-D-Glucosamine 1-phosphate => CoA + N-Acetyl-alpha-D-glucosamine 1-phosphate (tadornatus) (R05332__cytop_tadornatus)
   alpha-D-Glucosamine 1-phosphate (tadornatus) + Acetyl-CoA (tadornatus) → CoA (tadornatus) + N-Acetyl-alpha-D-glucosamine 1-phosphate (tadornatus)  (cytoplasmic (tadornatus))

960. UTP + N-Acetyl-alpha-D-glucosamine 1-phosphate <=> Diphosphate + UDP-N-acetyl-alpha-D-glucosamine (tadornatus) (R00416__cytop_tadornatus)
   UTP (tadornatus) + N-Acetyl-alpha-D-glucosamine 1-phosphate (tadornatus) ⇌ Diphosphate (tadornatus) + UDP-N-acetyl-alpha-D-glucosamine (tadornatus)  (cytoplasmic (tadornatus))

961. Diphosphate + Adenylyl sulfate => ATP + Sulfate (tadornatus) (R00529__cytop_tadornatus)
   Diphosphate (tadornatus) + Adenylyl sulfate (tadornatus) → ATP (tadornatus) + Sulfate (tadornatus)  (cytoplasmic (tadornatus))

962. S-Glutathionyl-L-cysteine + Sulfate + 2 H+ <=> H2O + Glutathione + S-Sulfo-L-cysteine (tadornatus) (R04860__cytop_tadornatus)
   S-Glutathionyl-L-cysteine (tadornatus) + 2 H+ (tadornatus) + Sulfate (tadornatus) ⇌ S-Sulfo-L-cysteine (tadornatus) + H2O (tadornatus) + Glutathione (tadornatus)  (cytoplasmic (tadornatus))

963. NADP+ + Glutathione + L-Cysteine <=> S-Glutathionyl-L-cysteine + NADPH + H+ (tadornatus) (R00900__cytop_tadornatus)
   L-Cysteine (tadornatus) + NADP+ (tadornatus) + Glutathione (tadornatus) ⇌ NADPH (tadornatus) + S-Glutathionyl-L-cysteine (tadornatus) + H+ (tadornatus)  (cytoplasmic (tadornatus))

964. H2O + H+ + Nicotinamide D-ribonucleotide <=> Orthophosphate + Nicotinamide-beta-riboside (tadornatus) (R02323__cytop_tadornatus)
   Nicotinamide D-ribonucleotide (tadornatus) + H2O (tadornatus) + H+ (tadornatus) ⇌ Nicotinamide-beta-riboside (tadornatus) + Orthophosphate (tadornatus)  (cytoplasmic (tadornatus))

965. dUMP + H2O <=> Deoxyuridine + Orthophosphate (tadornatus) (R02102__cytop_tadornatus)
   dUMP (tadornatus) + H2O (tadornatus) ⇌ Deoxyuridine (tadornatus) + Orthophosphate (tadornatus)  (cytoplasmic (tadornatus))

966. Deoxyuridine + Orthophosphate <=> Uracil + 2-Deoxy-D-ribose 1-phosphate (tadornatus) (R02484__cytop_tadornatus)
   Deoxyuridine (tadornatus) + Orthophosphate (tadornatus) ⇌ 2-Deoxy-D-ribose 1-phosphate (tadornatus) + Uracil (tadornatus)  (cytoplasmic (tadornatus))

967. Guanine + 2-Deoxy-D-ribose 1-phosphate <=> Deoxyguanosine + Orthophosphate (tadornatus) (R01969__cytop_tadornatus)
   2-Deoxy-D-ribose 1-phosphate (tadornatus) + Guanine (tadornatus) ⇌ Orthophosphate (tadornatus) + Deoxyguanosine (tadornatus)  (cytoplasmic (tadornatus))

968. Orthophosphate + Pyridoxal phosphate + 2 Ammonia + L-Histidine => 2 CO2 + 8 H+ + 2 4-Amino-2-methyl-5-(phosphooxymethyl)pyrimidine (tadornatus) (R10686__cytop_tadornatus)
   L-Histidine (tadornatus) + 2 Ammonia (tadornatus) + Pyridoxal phosphate (tadornatus) + Orthophosphate (tadornatus) → 2 CO2 (tadornatus) + 8 H+ (tadornatus) + 2 4-Amino-2-methyl-5-(phosphooxymethyl)pyrimidine (tadornatus)  (cytoplasmic (tadornatus))

969. ATP + 4-Amino-2-methyl-5-(phosphooxymethyl)pyrimidine <=> ADP + 4-Amino-5-hydroxymethyl-2-methylpyrimidine diphosphate (tadornatus) (R04509__cytop_tadornatus)
   ATP (tadornatus) + 4-Amino-2-methyl-5-(phosphooxymethyl)pyrimidine (tadornatus) ⇌ 4-Amino-5-hydroxymethyl-2-methylpyrimidine diphosphate (tadornatus) + ADP (tadornatus)  (cytoplasmic (tadornatus))

970. H+ + 4-Amino-5-hydroxymethyl-2-methylpyrimidine diphosphate + 2-(2-Carboxy-4-methylthiazol-5-yl)ethyl phosphate => Diphosphate + CO2 + Thiamin monophosphate (tadornatus) (R10712__cytop_tadornatus)
   4-Amino-5-hydroxymethyl-2-methylpyrimidine diphosphate (tadornatus) + 2-(2-Carboxy-4-methylthiazol-5-yl)ethyl phosphate (tadornatus) + H+ (tadornatus) → Diphosphate (tadornatus) + Thiamin monophosphate (tadornatus) + CO2 (tadornatus)  (cytoplasmic (tadornatus))

971. Orthophosphate + Diphosphate + S-Adenosyl-L-methionine => ATP + L-Methionine + H2O (tadornatus) (R00177__cytop_tadornatus)
   Diphosphate (tadornatus) + S-Adenosyl-L-methionine (tadornatus) + Orthophosphate (tadornatus) → L-Methionine (tadornatus) + ATP (tadornatus) + H2O (tadornatus)  (cytoplasmic (tadornatus))

972. 4-Methylthio-2-oxobutanoic acid + L-Glutamate <=> L-Methionine + 2-Oxoglutarate (tadornatus) (R07396__cytop_tadornatus)
   4-Methylthio-2-oxobutanoic acid (tadornatus) + L-Glutamate (tadornatus) ⇌ L-Methionine (tadornatus) + 2-Oxoglutarate (tadornatus)  (cytoplasmic (tadornatus))

973. Isocitrate + NAD+ <=> 2-Oxoglutarate + CO2 + NADH + H+ (tadornatus) (R00709__cytop_tadornatus)
   Isocitrate (tadornatus) + NAD+ (tadornatus) ⇌ CO2 (tadornatus) + NADH (tadornatus) + 2-Oxoglutarate (tadornatus) + H+ (tadornatus)  (cytoplasmic (tadornatus))

974. CoA + 2-Oxoglutarate + 2 Oxidized ferredoxin => CO2 + 2 H+ + Succinyl-CoA + 2 Reduced ferredoxin (tadornatus) (R01197__cytop_tadornatus)
   CoA (tadornatus) + 2 Oxidized ferredoxin (tadornatus) + 2-Oxoglutarate (tadornatus) → Succinyl-CoA (tadornatus) + CO2 (tadornatus) + 2 Reduced ferredoxin (tadornatus) + 2 H+ (tadornatus)  (cytoplasmic (tadornatus))

975. Oxidized ferredoxin + Glycolate <=> Glyoxylate + 2 H+ + Reduced ferredoxin (tadornatus) (R00476__cytop_tadornatus)
   Glycolate (tadornatus) + Oxidized ferredoxin (tadornatus) ⇌ Glyoxylate (tadornatus) + Reduced ferredoxin (tadornatus) + 2 H+ (tadornatus)  (cytoplasmic (tadornatus))

976. 2 Reduced ferredoxin + NADP+ + H+ => 2 Oxidized ferredoxin + NADPH (tadornatus) (R01195__cytop_tadornatus)
   NADP+ (tadornatus) + 2 Reduced ferredoxin (tadornatus) + H+ (tadornatus) → NADPH (tadornatus) + 2 Oxidized ferredoxin (tadornatus)  (cytoplasmic (tadornatus))

977. D-Glyceraldehyde + H2O + Oxidized ferredoxin => 2 H+ + D-Glycerate + Reduced ferredoxin (tadornatus) (R08571__cytop_tadornatus)
   D-Glyceraldehyde (tadornatus) + Oxidized ferredoxin (tadornatus) + H2O (tadornatus) → Reduced ferredoxin (tadornatus) + 2 H+ (tadornatus) + D-Glycerate (tadornatus)  (cytoplasmic (tadornatus))

978. 2 Reduced ferredoxin + 2 H+ => Hydrogen + 2 Oxidized ferredoxin (tadornatus) (R00019__cytop_tadornatus)
   2 Reduced ferredoxin (tadornatus) + 2 H+ (tadornatus) → 2 Oxidized ferredoxin (tadornatus) + Hydrogen (tadornatus)  (cytoplasmic (tadornatus))

979. 2 Oxidized ferredoxin + 2-Oxobutanoate + CoA => 2 Reduced ferredoxin + Propanoyl-CoA + CO2 + 2 H+ (tadornatus) (R01199__cytop_tadornatus)
   2-Oxobutanoate (tadornatus) + CoA (tadornatus) + 2 Oxidized ferredoxin (tadornatus) → Propanoyl-CoA (tadornatus) + 2 Reduced ferredoxin (tadornatus) + CO2 (tadornatus) + 2 H+ (tadornatus)  (cytoplasmic (tadornatus))

980. 2 Reduced ferredoxin + Acetyl-CoA + CO2 + 2 H+ <=> 2 Oxidized ferredoxin + Pyruvate + CoA (tadornatus) (R01196__cytop_tadornatus)
   2 Reduced ferredoxin (tadornatus) + CO2 (tadornatus) + Acetyl-CoA (tadornatus) + 2 H+ (tadornatus) ⇌ CoA (tadornatus) + 2 Oxidized ferredoxin (tadornatus) + Pyruvate (tadornatus)  (cytoplasmic (tadornatus))

981. 2-Oxoglutarate + CoA + NAD+ <=> Succinyl-CoA + CO2 + NADH + H+ (tadornatus) (R08549__cytop_tadornatus)
   CoA (tadornatus) + NAD+ (tadornatus) + 2-Oxoglutarate (tadornatus) ⇌ Succinyl-CoA (tadornatus) + CO2 (tadornatus) + NADH (tadornatus) + H+ (tadornatus)  (cytoplasmic (tadornatus))

982. Hydroxyproline + NADP+ <=> L-1-Pyrroline-3-hydroxy-5-carboxylate + NADPH + H+ (tadornatus) (R03293__cytop_tadornatus)
   Hydroxyproline (tadornatus) + NADP+ (tadornatus) ⇌ NADPH (tadornatus) + L-1-Pyrroline-3-hydroxy-5-carboxylate (tadornatus) + H+ (tadornatus)  (cytoplasmic (tadornatus))

983. Hydroxyproline + NAD+ <=> L-1-Pyrroline-3-hydroxy-5-carboxylate + NADH + H+ (tadornatus) (R03291__cytop_tadornatus)
   Hydroxyproline (tadornatus) + NAD+ (tadornatus) ⇌ L-1-Pyrroline-3-hydroxy-5-carboxylate (tadornatus) + NADH (tadornatus) + H+ (tadornatus)  (cytoplasmic (tadornatus))

984. NADH + H+ + Glycerone phosphate <=> sn-Glycerol 1-phosphate + NAD+ (tadornatus) (R05679__cytop_tadornatus)
   NADH (tadornatus) + H+ (tadornatus) + Glycerone phosphate (tadornatus) ⇌ NAD+ (tadornatus) + sn-Glycerol 1-phosphate (tadornatus)  (cytoplasmic (tadornatus))

985. NADPH + H+ + Glycerone phosphate <=> sn-Glycerol 1-phosphate + NADP+ (tadornatus) (R05680__cytop_tadornatus)
   NADPH (tadornatus) + H+ (tadornatus) + Glycerone phosphate (tadornatus) ⇌ NADP+ (tadornatus) + sn-Glycerol 1-phosphate (tadornatus)  (cytoplasmic (tadornatus))

986. Geranylgeranyl diphosphate + sn-Glycerol 1-phosphate => Diphosphate + 3-(O-Geranylgeranyl)-sn-glycerol 1-phosphate (tadornatus) (R04158__cytop_tadornatus)
   Geranylgeranyl diphosphate (tadornatus) + sn-Glycerol 1-phosphate (tadornatus) → Diphosphate (tadornatus) + 3-(O-Geranylgeranyl)-sn-glycerol 1-phosphate (tadornatus)  (cytoplasmic (tadornatus))

987. Geranylgeranyl diphosphate + 3-(O-Geranylgeranyl)-sn-glycerol 1-phosphate => Diphosphate + 2,3-Bis-O-(geranylgeranyl)glycerol 1-phosphate (tadornatus) (R04520__cytop_tadornatus)
   3-(O-Geranylgeranyl)-sn-glycerol 1-phosphate (tadornatus) + Geranylgeranyl diphosphate (tadornatus) → Diphosphate (tadornatus) + 2,3-Bis-O-(geranylgeranyl)glycerol 1-phosphate (tadornatus)  (cytoplasmic (tadornatus))

988. CTP + 2,3-Bis-O-(geranylgeranyl)glycerol 1-phosphate <=> Diphosphate + CDP-2,3-bis-O-(geranylgeranyl)-sn-glycerol (tadornatus) (R08966__cytop_tadornatus)
   CTP (tadornatus) + 2,3-Bis-O-(geranylgeranyl)glycerol 1-phosphate (tadornatus) ⇌ Diphosphate (tadornatus) + CDP-2,3-bis-O-(geranylgeranyl)-sn-glycerol (tadornatus)  (cytoplasmic (tadornatus))

989. CDP-2,3-bis-O-(geranylgeranyl)-sn-glycerol => e-Lipid (tadornatus) (e_Lipid__cytop_tadornatus)
   CDP-2,3-bis-O-(geranylgeranyl)-sn-glycerol (tadornatus) → e-Lipid (tadornatus)  (cytoplasmic (tadornatus))

990. 58.4 ATP + 58.4 H2O + 0.6 e-Protein + 0 e-DNA + 0.2 e-RNA + 0.1 e-Cofactor + 0.1 e-Lipid + 0 e-Carbohydrate => 58.4 Orthophosphate + 58.4 ADP + 58.4 H+ + e-Biomass (tadornatus) (e_Biomass__cytop_tadornatus)
   0.227 e-RNA (tadornatus) [cytoplasmic (tadornatus)] + 0.01 e-Carbohydrate (tadornatus) [cytoplasmic (tadornatus)] + 0.053 e-Lipid (tadornatus) [cytoplasmic (tadornatus)] + 58.37 ATP (tadornatus) [cytoplasmic (tadornatus)] + 58.37 H2O (tadornatus) [cytoplasmic (tadornatus)] + 0.034 e-DNA (tadornatus) [cytoplasmic (tadornatus)] + 0.066 e-Cofactor (tadornatus) [cytoplasmic (tadornatus)] + 0.61 e-Protein (tadornatus) [cytoplasmic (tadornatus)] → 58.37 ADP (tadornatus) [cytoplasmic (tadornatus)] + e-Biomass (tadornatus) [cytoplasmic (tadornatus)] + 58.37 Orthophosphate (tadornatus) [cytoplasmic (tadornatus)] + 58.37 H+ (tadornatus) [cytoplasmic (tadornatus)] + Framed biomass (tadornatus) [common pool]

991. L-Proline + NADP+ <=> (S)-1-Pyrroline-5-carboxylate + NADPH + H+ (tadornatus) (R01251__cytop_tadornatus)
   NADP+ (tadornatus) + L-Proline (tadornatus) ⇌ NADPH (tadornatus) + (S)-1-Pyrroline-5-carboxylate (tadornatus) + H+ (tadornatus)  (cytoplasmic (tadornatus))

992. L-Proline + NAD+ <=> (S)-1-Pyrroline-5-carboxylate + NADH + H+ (tadornatus) (R01248__cytop_tadornatus)
   NAD+ (tadornatus) + L-Proline (tadornatus) ⇌ (S)-1-Pyrroline-5-carboxylate (tadornatus) + NADH (tadornatus) + H+ (tadornatus)  (cytoplasmic (tadornatus))

993. NADPH + H+ + 4-Phospho-L-aspartate <=> Orthophosphate + NADP+ + L-Aspartate 4-semialdehyde (tadornatus) (R02291__cytop_tadornatus)
   NADPH (tadornatus) + H+ (tadornatus) + 4-Phospho-L-aspartate (tadornatus) ⇌ NADP+ (tadornatus) + L-Aspartate 4-semialdehyde (tadornatus) + Orthophosphate (tadornatus)  (cytoplasmic (tadornatus))

994. NADPH + H+ + Putrescine + L-Aspartate 4-semialdehyde <=> H2O + NADP+ + Carboxyspermidine (tadornatus) (R09079__cytop_tadornatus)
   Putrescine (tadornatus) + NADPH (tadornatus) + L-Aspartate 4-semialdehyde (tadornatus) + H+ (tadornatus) ⇌ NADP+ (tadornatus) + H2O (tadornatus) + Carboxyspermidine (tadornatus)  (cytoplasmic (tadornatus))

995. Carboxyspermidine => Spermidine + CO2 (tadornatus) (R09081__cytop_tadornatus)
   Carboxyspermidine (tadornatus) → Spermidine (tadornatus) + CO2 (tadornatus)  (cytoplasmic (tadornatus))

996. 0.2 Thiamine + 0.2 NADPH + 0.2 NAD+ + 0.2 CoA + 0.2 S-Adenosyl-L-methionine + 0.2 Pyridoxal phosphate + 0.2 FAD + 0.2 Glutathione + 0.2 FMN + 0.2 Riboflavin + 0.2 Tetrahydrofolate + 0.2 Putrescine + 0.2 Spermidine => e-Cofactor (tadornatus) (e_Cofactor__cytop_tadornatus)
   0.1757 Spermidine (tadornatus) + 0.1757 NADPH (tadornatus) + 0.1757 Tetrahydrofolate (tadornatus) + 0.1757 FAD (tadornatus) + 0.1757 Thiamine (tadornatus) + 0.1757 NAD+ (tadornatus) + 0.1757 FMN (tadornatus) + 0.1757 Glutathione (tadornatus) + 0.1757 Putrescine (tadornatus) + 0.1757 CoA (tadornatus) + 0.1757 S-Adenosyl-L-methionine (tadornatus) + 0.1757 Pyridoxal phosphate (tadornatus) + 0.1757 Riboflavin (tadornatus) → e-Cofactor (tadornatus)  (cytoplasmic (tadornatus))

997. Putrescine + S-Adenosylmethioninamine <=> H+ + 5'-Methylthioadenosine + Spermidine (tadornatus) (R01920__cytop_tadornatus)
   Putrescine (tadornatus) + S-Adenosylmethioninamine (tadornatus) ⇌ Spermidine (tadornatus) + 5'-Methylthioadenosine (tadornatus) + H+ (tadornatus)  (cytoplasmic (tadornatus))

998. Orthophosphate + 5'-Methylthioadenosine => S-Methyl-5-thio-D-ribose 1-phosphate + Adenine (tadornatus) (R01402__cytop_tadornatus)
   Orthophosphate (tadornatus) + 5'-Methylthioadenosine (tadornatus) → S-Methyl-5-thio-D-ribose 1-phosphate (tadornatus) + Adenine (tadornatus)  (cytoplasmic (tadornatus))

999. S-Methyl-5-thio-D-ribose 1-phosphate <=> S-Methyl-5-thio-D-ribulose 1-phosphate (tadornatus) (R04420__cytop_tadornatus)
   S-Methyl-5-thio-D-ribose 1-phosphate (tadornatus) ⇌ S-Methyl-5-thio-D-ribulose 1-phosphate (tadornatus)  (cytoplasmic (tadornatus))

1000. S-Methyl-5-thio-D-ribulose 1-phosphate => 2,3-Diketo-5-methylthiopentyl-1-phosphate + H2O (tadornatus) (R07392__cytop_tadornatus)
   S-Methyl-5-thio-D-ribulose 1-phosphate (tadornatus) → 2,3-Diketo-5-methylthiopentyl-1-phosphate (tadornatus) + H2O (tadornatus)  (cytoplasmic (tadornatus))

1001. 2,3-Diketo-5-methylthiopentyl-1-phosphate + H2O => 1,2-Dihydroxy-5-(methylthio)pent-1-en-3-one + Orthophosphate (tadornatus) (R07395__cytop_tadornatus)
   2,3-Diketo-5-methylthiopentyl-1-phosphate (tadornatus) + H2O (tadornatus) → 1,2-Dihydroxy-5-(methylthio)pent-1-en-3-one (tadornatus) + Orthophosphate (tadornatus)  (cytoplasmic (tadornatus))

1002. 2 H2O + 1,2-Dihydroxy-5-(methylthio)pent-1-en-3-one => Formate + 4 H+ + 4-Methylthio-2-oxobutanoic acid (tadornatus) (R07364__cytop_tadornatus)
   1,2-Dihydroxy-5-(methylthio)pent-1-en-3-one (tadornatus) + 2 H2O (tadornatus) → 4-Methylthio-2-oxobutanoic acid (tadornatus) + 4 H+ (tadornatus) + Formate (tadornatus)  (cytoplasmic (tadornatus))

1003. Formate + NAD+ => H+ + CO2 + NADH (tadornatus) (R00519__cytop_tadornatus)
   NAD+ (tadornatus) + Formate (tadornatus) → CO2 (tadornatus) + NADH (tadornatus) + H+ (tadornatus)  (cytoplasmic (tadornatus))

1004. Glycine + Tetrahydrofolate + NAD+ <=> 5,10-Methylenetetrahydrofolate + Ammonia + CO2 + NADH + H+ (tadornatus) (R01221__cytop_tadornatus)
   Tetrahydrofolate (tadornatus) + Glycine (tadornatus) + NAD+ (tadornatus) ⇌ 5,10-Methylenetetrahydrofolate (tadornatus) + Ammonia (tadornatus) + CO2 (tadornatus) + NADH (tadornatus) + H+ (tadornatus)  (cytoplasmic (tadornatus))

1005. 5,10-Methylenetetrahydrofolate + dUMP + NADPH + H+ <=> Tetrahydrofolate + dTMP + NADP+ (tadornatus) (R06613__cytop_tadornatus)
   5,10-Methylenetetrahydrofolate (tadornatus) + dUMP (tadornatus) + NADPH (tadornatus) + H+ (tadornatus) ⇌ dTMP (tadornatus) + Tetrahydrofolate (tadornatus) + NADP+ (tadornatus)  (cytoplasmic (tadornatus))

1006. ATP + dTMP <=> ADP + dTDP (tadornatus) (R02094__cytop_tadornatus)
   dTMP (tadornatus) + ATP (tadornatus) ⇌ ADP (tadornatus) + dTDP (tadornatus)  (cytoplasmic (tadornatus))

1007. ATP + dTDP <=> ADP + dTTP (tadornatus) (R02093__cytop_tadornatus)
   ATP (tadornatus) + dTDP (tadornatus) ⇌ dTTP (tadornatus) + ADP (tadornatus)  (cytoplasmic (tadornatus))

1008. 0.756734686409361 dCTP + 0.8682745039423931 dTTP + 0.7456955076850914 dGTP + 0.8670175768881833 dATP => 3.2377222749250283 PPI + 1 e-DNA (tadornatus) (e_DNA__cytop_tadornatus)
   0.745696 dGTP (tadornatus) + 0.756735 dCTP (tadornatus) + 0.868275 dTTP (tadornatus) + 0.867018 dATP (tadornatus) → 3.23772 Diphosphate (tadornatus) + e-DNA (tadornatus)  (cytoplasmic (tadornatus))

1009. UTP + alpha-D-Galactose 1-phosphate <=> Diphosphate + UDP-alpha-D-galactose (tadornatus) (R00502__cytop_tadornatus)
   UTP (tadornatus) + alpha-D-Galactose 1-phosphate (tadornatus) ⇌ Diphosphate (tadornatus) + UDP-alpha-D-galactose (tadornatus)  (cytoplasmic (tadornatus))

1010. CTP + 1D-myo-Inositol 3-phosphate <=> Diphosphate + CDP-1L-myo-inositol (tadornatus) (R09669__cytop_tadornatus)
   1D-myo-Inositol 3-phosphate (tadornatus) + CTP (tadornatus) ⇌ Diphosphate (tadornatus) + CDP-1L-myo-inositol (tadornatus)  (cytoplasmic (tadornatus))

1011. CDP-1L-myo-inositol + 1D-myo-Inositol 3-phosphate => CMP + Bis(1L-myo-inositol)-3,1'-phosphate 1-phosphate (tadornatus) (R09670__cytop_tadornatus)
   1D-myo-Inositol 3-phosphate (tadornatus) + CDP-1L-myo-inositol (tadornatus) → Bis(1L-myo-inositol)-3,1'-phosphate 1-phosphate (tadornatus) + CMP (tadornatus)  (cytoplasmic (tadornatus))

1012. Orotidine 5'-phosphate + Diphosphate <=> Orotate + 5-Phospho-alpha-D-ribose 1-diphosphate (tadornatus) (R01870__cytop_tadornatus)
   Diphosphate (tadornatus) + Orotidine 5'-phosphate (tadornatus) ⇌ Orotate (tadornatus) + 5-Phospho-alpha-D-ribose 1-diphosphate (tadornatus)  (cytoplasmic (tadornatus))

1013. (S)-Dihydroorotate + NAD+ <=> Orotate + H+ + NADH (tadornatus) (R01869__cytop_tadornatus)
   NAD+ (tadornatus) + (S)-Dihydroorotate (tadornatus) ⇌ Orotate (tadornatus) + NADH (tadornatus) + H+ (tadornatus)  (cytoplasmic (tadornatus))

1014. NAD+ + D-Sorbitol <=> NADH + H+ + D-Fructose (tadornatus) (R00875__cytop_tadornatus)
   NAD+ (tadornatus) + D-Sorbitol (tadornatus) ⇌ D-Fructose (tadornatus) + NADH (tadornatus) + H+ (tadornatus)  (cytoplasmic (tadornatus))

1015. Orthophosphate + D-Fructose <=> H2O + D-Fructose 1-phosphate (tadornatus) (R03232a__cytop_tadornatus)
   D-Fructose (tadornatus) + Orthophosphate (tadornatus) ⇌ D-Fructose 1-phosphate (tadornatus) + H2O (tadornatus)  (cytoplasmic (tadornatus))

1016. D-Fructose 1-phosphate <=> Glycerone phosphate + D-Glyceraldehyde (tadornatus) (R02568__cytop_tadornatus)
   D-Fructose 1-phosphate (tadornatus) ⇌ D-Glyceraldehyde (tadornatus) + Glycerone phosphate (tadornatus)  (cytoplasmic (tadornatus))

1017. Sedoheptulose 1,7-bisphosphate <=> Glycerone phosphate + D-Erythrose 4-phosphate (tadornatus) (R01829__cytop_tadornatus)
   Sedoheptulose 1,7-bisphosphate (tadornatus) ⇌ D-Erythrose 4-phosphate (tadornatus) + Glycerone phosphate (tadornatus)  (cytoplasmic (tadornatus))

1018. D-Tagatose 1,6-bisphosphate <=> Glycerone phosphate + D-Glyceraldehyde 3-phosphate (tadornatus) (R01069__cytop_tadornatus)
   D-Tagatose 1,6-bisphosphate (tadornatus) ⇌ D-Glyceraldehyde 3-phosphate (tadornatus) + Glycerone phosphate (tadornatus)  (cytoplasmic (tadornatus))

1019. D-Fructose 1,6-bisphosphate <=> Glycerone phosphate + D-Glyceraldehyde 3-phosphate (tadornatus) (R01068__cytop_tadornatus)
   D-Fructose 1,6-bisphosphate (tadornatus) ⇌ D-Glyceraldehyde 3-phosphate (tadornatus) + Glycerone phosphate (tadornatus)  (cytoplasmic (tadornatus))

1020. beta-D-Fructose 1,6-bisphosphate <=> Glycerone phosphate + D-Glyceraldehyde 3-phosphate (tadornatus) (R01070__cytop_tadornatus)
   beta-D-Fructose 1,6-bisphosphate (tadornatus) ⇌ D-Glyceraldehyde 3-phosphate (tadornatus) + Glycerone phosphate (tadornatus)  (cytoplasmic (tadornatus))

1021. Glycerone phosphate <=> D-Glyceraldehyde 3-phosphate (tadornatus) (R01015__cytop_tadornatus)
   Glycerone phosphate (tadornatus) ⇌ D-Glyceraldehyde 3-phosphate (tadornatus)  (cytoplasmic (tadornatus))

1022. Sedoheptulose 7-phosphate + D-Glyceraldehyde 3-phosphate <=> D-Ribose 5-phosphate + D-Xylulose 5-phosphate (tadornatus) (R01641__cytop_tadornatus)
   D-Glyceraldehyde 3-phosphate (tadornatus) + Sedoheptulose 7-phosphate (tadornatus) ⇌ D-Ribose 5-phosphate (tadornatus) + D-Xylulose 5-phosphate (tadornatus)  (cytoplasmic (tadornatus))

1023. alpha-D-Ribose 1-phosphate <=> D-Ribose 5-phosphate (tadornatus) (R01057__cytop_tadornatus)
   alpha-D-Ribose 1-phosphate (tadornatus) ⇌ D-Ribose 5-phosphate (tadornatus)  (cytoplasmic (tadornatus))

1024. D-Ribose 5-phosphate <=> D-Ribulose 5-phosphate (tadornatus) (R01056__cytop_tadornatus)
   D-Ribose 5-phosphate (tadornatus) ⇌ D-Ribulose 5-phosphate (tadornatus)  (cytoplasmic (tadornatus))

1025. D-Ribulose 5-phosphate <=> D-Xylulose 5-phosphate (tadornatus) (R01529__cytop_tadornatus)
   D-Ribulose 5-phosphate (tadornatus) ⇌ D-Xylulose 5-phosphate (tadornatus)  (cytoplasmic (tadornatus))

1026. ATP + D-Xylulose <=> ADP + D-Xylulose 5-phosphate (tadornatus) (R01639__cytop_tadornatus)
   ATP (tadornatus) + D-Xylulose (tadornatus) ⇌ ADP (tadornatus) + D-Xylulose 5-phosphate (tadornatus)  (cytoplasmic (tadornatus))